AGORA2 Streptococcus parasanguinis SK236: Ubiquinone and other terpenoid-quinone biosynthesis
Organism: Streptococcus parasanguinis SK236
21 reactions.

1. oxidoreductase (2OMMBOX), EC 1.14.13.-
   2-Octaprenyl-3-methyl-6-methoxy-1,4-benzoquinone + NADPH + O2 => H2O + NADP+ + 2-Octaprenyl-3-methyl-5-hydroxy-6-methoxy-1,4-benzoquinone  (cytosol)

2. 3-demethylubiquinone-9 3-o-methyltransferase (DMQMT2), EC 2.1.1.64
   S-Adenosyl-L-methionine + 2-Octaprenyl-3-methyl-5-hydroxy-6-methoxy-1,4-benzoquinone <=> S-Adenosyl-L-homocysteine + Ubiquinone-8  (cytosol)

3. S-adenosylmethione:2-demthylmenaquinone methyltransferase (menaquinone 7), reversed (AMMQT7rev), EC 2.1.1.163
   S-Adenosyl-L-homocysteine + H+ + Menaquinone 7 => 2-Demethylmenaquinone 7 + S-Adenosyl-L-methionine  (cytosol)

4. 1,4-dihydroxy-2-naphthoate polyprenyltransferase (DHNAOT7), EC 2.5.1.74
   2-Demethylmenaquinone 7 + CO2 + NADH + Diphosphate => 1,4-Dihydroxy-2-naphthoate + all-trans-Heptaprenyl diphosphate + NAD+  (cytosol)

5. 1,4-dihydroxy-2-naphthoate octaprenyltransferase (DHNAOT4), EC 2.5.1.74
   1,4-Dihydroxy-2-naphthoate + H+ + all-trans-Octaprenyl diphosphate => 2-Demethylmenaquinol 8 + CO2 + Diphosphate  (cytosol)

6. S-adenosylmethione:2-demthylmenaquinone methyltransferase (menaquinone 8) (AMMQT8)
   2-Demethylmenaquinone 8 + S-Adenosyl-L-methionine => S-Adenosyl-L-homocysteine + H+ + Menaquinone 8  (cytosol)

7. 3-Dimethylubiquinonol 3-methyltransferase (DMQMT), EC 2.1.1.64
   2-Octaprenyl-3-methyl-5-hydroxy-6-methoxy-1,4-benzoquinol + S-Adenosyl-L-methionine => S-Adenosyl-L-homocysteine + H+ + Ubiquinol-8  (cytosol)

8. 2-octaprenyl-6-hydroxyphenol methylase (OHPHM), EC 2.1.1.222, 2.1.1.64
   2-Octaprenyl-6-hydroxyphenol + S-Adenosyl-L-methionine => 2-Octaprenyl-6-methoxyphenol + S-Adenosyl-L-homocysteine + H+  (cytosol)

9. 2-octaprenyl-6-methoxyphenol hydroxylase (2OMPHH), EC 1.14.13.-
   2-Octaprenyl-6-methoxyphenol + O2 => 2-Octaprenyl-6-methoxy-1,4-benzoquinone + H2O  (cytosol)

10. 2-octaprenyl-6-methoxyphenol hydroxylase (anaerobic) (OMPHHX3), EC 1.14.13.-
   2-Octaprenyl-6-methoxyphenol + 2 ATP + 3 H2O + NAD+ => 2-Octaprenyl-6-methoxy-1,4-benzoquinol + 2 ADP + 3 H+ + NADH + 2 phosphate  (cytosol)

11. 2-Octaprenyl-6-methoxy-benzoquinol methylase (OMBZLM), EC 2.1.1.201
   2-Octaprenyl-6-methoxy-1,4-benzoquinol + S-Adenosyl-L-methionine => 2-Octaprenyl-3-methyl-6-methoxy- 1,4-benzoquinol + S-Adenosyl-L-homocysteine + H+  (cytosol)

12. 2-Octaprenyl-3-methyl-6-methoxy-1,4-benzoquinol hydroxylase (anaerobic) (OMMBLHX3), EC 1.14.13.-
   2-Octaprenyl-3-methyl-6-methoxy- 1,4-benzoquinol + 2 ATP + 3 H2O + NAD+ => 2-Octaprenyl-3-methyl-5-hydroxy-6-methoxy-1,4-benzoquinol + 2 ADP + 3 H+ + NADH + 2 phosphate  (cytosol)

13. Chorismate pyruvate lyase (CHRPL), EC 4.1.3.40
   chorismate => 4-hydroxybenzoate + Pyruvate  (cytosol)

14. Hydroxybenzoate octaprenyltransferase (HBZOPT), EC 2.5.1.39
   4-hydroxybenzoate + all-trans-Octaprenyl diphosphate => 3-Octaprenyl-4-hydroxybenzoate + Diphosphate  (cytosol)

15. Octaprenyl-hydroxybenzoate decarboxylase (OPHBDC), EC 4.1.1.-
   3-Octaprenyl-4-hydroxybenzoate + H+ => 2-Octaprenylphenol + CO2  (cytosol)

16. 2-Octaprenylphenol hydroxylase (anaerobic) (OPHHX3)
   2-Octaprenylphenol + 2 ATP + 3 H2O + NAD+ => 2-Octaprenyl-6-hydroxyphenol + 2 ADP + 3 H+ + NADH + 2 phosphate  (cytosol)

17. 2 succinyl 6 hydroxy 2 4 cyclohexadiene 1 carboxylate synthase (2S6HCC), EC 4.2.99.20, 2.2.1.9
   2-Oxoglutarate + H+ + Isochorismate <=> 2-Succinyl-6-hydroxy-2,4-cyclohexadiene-1-carboxylate + CO2 + Pyruvate  (cytosol)

18. O-succinylbenzoate-CoA synthase (SUCBZS), EC 4.2.1.-
   2-Succinyl-6-hydroxy-2,4-cyclohexadiene-1-carboxylate => H2O + o-Succinylbenzoate  (cytosol)

19. o-succinylbenzoate-CoA ligase (SUCBZL), EC 6.2.1.26
   ATP + CoA + o-Succinylbenzoate => AMP + Diphosphate + O-Succinylbenzoyl-CoA  (cytosol)

20. naphthoate synthase (NPHS), EC 4.1.3.36
   O-Succinylbenzoyl-CoA => CoA + 1,4-Dihydroxy-2-naphthoate  (cytosol)

21. isochorismate synthase (ICHORS), EC 5.4.99.6
   chorismate <=> Isochorismate  (cytosol)